Vitamin B6 metabolism in Robiginitalea biformata HTCC2501
Subsystem of KBase model GCF_000024125.1, a genome-scale metabolic model of Robiginitalea biformata HTCC2501. It holds 8 reactions and 9 genes.
The model file names no subsystems; reactions are grouped by the subsystem or pathway that their identifiers have in BiGG, VMH, KEGG or MetaCyc, so a group may be only a fragment of its pathway.

1. pyridoxine 5'-phosphate synthase (rxn04070_c0), EC 2.6.99.2
   1-deoxy-D-xylulose5-phosphate + 3-Amino-2-oxopropyl phosphate => 2 H2O + Phosphate + H+ + Pyridoxine phosphate  (cytosol)
   Genes: RB2501_RS15645

2. Pyridoxine 5-phosphate:oxygen oxidoreductase (deaminating) (rxn00209_c0), EC 1.4.3.5
   O2 + Pyridoxine phosphate => Pyridoxal phosphate + H2O2  (cytosol)
   Genes: RB2501_RS08940 and RB2501_RS09215

3. D-erythrose 4-phosphate:NAD+ oxidoreductase (rxn01331_c0), EC 1.2.1.72
   H2O + NAD + D-Erythrose4-phosphate => NADH + 2 H+ + 4-Phosphoerythronate  (cytosol)
   Genes: RB2501_RS12410 and RB2501_RS14815 and RB2501_RS09665

4. Pyridoxamine-5'-phosphate:oxygen oxidoreductase (deaminating) (rxn00208_c0), EC 1.4.3.5
   H2O + O2 + Pyridoxamine phosphate => NH3 + Pyridoxal phosphate + H2O2  (cytosol)
   Genes: RB2501_RS08940 and RB2501_RS09215

5. NAD-dependent threonine 4-phosphate dehydrogenase (rxn03951_c0), EC 1.1.1.262
   NAD + 4-(Phosphonooxy)-threonine <=> NADH + H+ + 2-Amino-3-oxo-4-phosphonooxybutyrate  (cytosol)
   Genes: RB2501_RS03945

6. O-Phospho-4-hydroxy-L-threonine phospho-lyase (adding water) (rxn03446_c0), EC 4.2.3.1
   H2O + 4-(Phosphonooxy)-threonine => Phosphate + 4-Hydroxy-L-threonine  (cytosol)
   Genes: RB2501_RS09370

7. O-Phospho-4-hydroxy-L-threonine:2-oxoglutarate aminotransferase (rxn03445_c0), EC 2.6.1.52
   2-Oxoglutarate + 4-(Phosphonooxy)-threonine <=> L-Glutamate + 2-Oxo-3-hydroxy-4-phosphobutanoate  (cytosol)
   Genes: RB2501_RS11650

8. Pyridoxal 5-phosphate synthase (rxn05144_c0)
   L-Glutamine + Glyceraldehyde3-phosphate + D-Ribulose5-phosphate => 3 H2O + Phosphate + Pyridoxal phosphate + L-Glutamate + H+  (cytosol)

Genes: RB2501_RS15645, RB2501_RS12410, RB2501_RS14815, RB2501_RS09665, RB2501_RS08940, RB2501_RS09215, RB2501_RS03945, RB2501_RS09370, RB2501_RS11650